Pyrimidine metabolism in an organism or community that the file does not name
Subsystem of Ectocarpus_orthofinder (natJimenez/eukaryo_methods), a genome-scale metabolic model of an organism or community that the file does not name. It holds 56 reactions and 25 genes.

reaction | equation | compartment | EC | gene rule | PMID
orotate phosphoribosyltransferase | Orotidine 5'-phosphate + Diphosphate ⇌ Orotate + 5-Phospho-alpha-D-ribose 1-diphosphate | cytosol | - | CBN79606.1 | -
uracil phosphoribosyltransferase | UMP + Diphosphate ⇌ Uracil + 5-Phospho-alpha-D-ribose 1-diphosphate | cytosol | - | CBJ30922.1 | -
aspartate carbamoyltransferase, cytosol | Carbamoyl phosphate + L-Aspartate → Phosphate + N-Carbamoyl-L-aspartate | cytosol | 2.1.3.2 | CBJ48729.1 | -
aspartate carbamoyltransferase, mitochondria | Carbamoyl phosphate + L-Aspartate → Phosphate + N-Carbamoyl-L-aspartate | mitochondria | 2.1.3.2 | CBJ48729.1 | -
dihydroorotase | N-Carbamoyl-L-aspartate ⇌ (S)-Dihydroorotate + H2O + H+ | mitochondria | 3.5.2.3 | CBJ26134.1 | -
dihydroorotate oxidase, mitochondria | (S)-Dihydroorotate + O2 + H+ ⇌ Orotate + Hydrogen peroxide | mitochondria | 1.3.99.11 | CBN76520.1 | -
ATP:CMP phosphotransferase | ATP + CMP → ADP + CDP | cytosol | - | CBN75026.1 | -
ATP:CDP phosphotransferase | ATP + CDP → ADP + CTP | cytosol | - | (CBJ27459.1) or (CBN75928.1) or (CBN75928.1) | -
CTP phosphohydrolase | CTP + H2O → CDP + Phosphate + H+ | cytosol | - | (CBJ28662.1) or (CBJ28662.1) | -
CDP phosphohydrolase | CDP + H2O → CMP + Phosphate + H+ | cytosol | 3.6.1.5, 3.6.1.6 | (CBJ28662.1) or (CBJ28662.1) | -
2'-Deoxycytidine diphosphate:oxidized-thioredoxin 2'-oxidoreductase | Reduced thioredoxin + CDP → dCDP + Oxidized thioredoxin + H2O | cytosol | - | (CBJ32887.1 and CBJ30029.1 and CBJ28369.1) or (CBJ32887.1 and CBJ27885.1 and CBJ30029.1) | -
ATP:dCDP phosphotransferase | ATP + dCDP → ADP + dCTP | cytosol | - | (CBJ27459.1) or (CBN75928.1) or (CBN75928.1) | -
dCTP:cytidine 5'-phosphotransferase | dCTP + Cytidine → dCDP + CMP + H+ | cytosol | 2.7.1.48 | (CBJ29918.1) or (CBJ29918.1) or (CBN77850.1) | -
dCTP:uridine 5'-phosphotransferase | dCTP + Uridine → dCDP + UMP + H+ | cytosol | 2.7.1.48 | (CBJ29918.1) or (CBJ29918.1) or (CBN77850.1) | -
UMP kinase | ATP + UMP → ADP + UDP | cytosol | 2.7.4.14, 2.7.4.22, 2.7.4.4 | CBN75026.1 | -
Uridine 5'-monophosphate phosphohydrolase | UMP + H2O → Uridine + Phosphate | cytosol | - | CBJ29965.1 | -
ATP:uridine 5'-phosphotransferase | ATP + Uridine → ADP + UMP + H+ | cytosol | - | (CBJ29918.1) or (CBJ29918.1) or (CBN77850.1) | -
dATP:uridine 5'-phosphotransferase | dATP + Uridine → dADP + UMP + H+ | cytosol | 2.7.1.48 | (CBJ29918.1) or (CBJ29918.1) or (CBN77850.1) | -
dGTP:uridine 5'-phosphotransferase | dGTP + Uridine → dGDP + UMP + H+ | cytosol | 2.7.1.48 | (CBJ29918.1) or (CBJ29918.1) or (CBN77850.1) | -
dTTP:uridine 5'-phosphotransferase | dTTP + Uridine → dTDP + UMP + H+ | cytosol | 2.7.1.48 | (CBJ29918.1) or (CBJ29918.1) or (CBN77850.1) | -
ATP:dTDP phosphotransferase | ATP + dTDP → ADP + dTTP | cytosol | - | (CBJ27459.1) or (CBN75928.1) or (CBN75928.1) | -
dTTP nucleotidohydrolase | dTTP + H2O → dTDP + Phosphate + H+ | cytosol | - | (CBJ28662.1) or (CBJ28662.1) | -
dTDP phosphohydrolase | dTDP + H2O → dTMP + Phosphate + H+ | cytosol | 3.6.1, 3.6.1.5 | (CBJ28662.1) or (CBJ28662.1) | -
ATP:dTMP phosphotransferase | ATP + dTMP → ADP + dTDP | cytosol | - | CBJ31061.1 | -
Thymidylate 5'-phosphohydrolase | dTMP + H2O → Thymidine + Phosphate | cytosol | - | CBJ29965.1 | -
dTTP:cytidine 5'-phosphotransferase | dTTP + Cytidine → dTDP + CMP + H+ | cytosol | 2.7.1.48 | (CBJ29918.1) or (CBJ29918.1) or (CBN77850.1) | -
dUTP:uridine 5'-phosphotransferase | dUTP + Uridine → dUDP + UMP + H+ | cytosol | 2.7.1.48 | (CBJ29918.1) or (CBJ29918.1) or (CBN77850.1) | -
ATP:dUDP phosphotransferase | ATP + dUDP → ADP + dUTP | cytosol | - | (CBJ27459.1) or (CBN75928.1) or (CBN75928.1) | -
dUTP:cytidine 5'-phosphotransferase | dUTP + Cytidine → dUDP + CMP + H+ | cytosol | 2.7.1.48 | (CBJ29918.1) or (CBJ29918.1) or (CBN77850.1) | -
dUTP nucleotidohydrolase | dUTP + H2O → dUMP + Diphosphate + H+ | cytosol | - | (CBJ32694.1) or (CBJ28166.1) | -
dTMP kinase | ATP + dUMP → ADP + dUDP | cytosol | 2.7.4.12, 2.7.4.13, 2.7.4.9 | CBJ31061.1 | -
2'-Deoxyuridine 5'-monophosphate phosphohydrolase | dUMP + H2O → Deoxyuridine + Phosphate | cytosol | 3.1.3.5, 3.1.3.89 | CBJ29965.1 | -
GTP:uridine 5'-phosphotransferase | GTP + Uridine → GDP + UMP + H+ | cytosol | - | (CBJ29918.1) or (CBJ29918.1) or (CBN77850.1) | -
ITP:uridine 5'-phosphotransferase | ITP + Uridine → IDP + UMP + H+ | cytosol | - | (CBJ29918.1) or (CBJ29918.1) or (CBN77850.1) | -
UTP:uridine 5'-phosphotransferase | UTP + Uridine → UDP + UMP + H+ | cytosol | 2.7.1.48 | (CBJ29918.1) or (CBJ29918.1) or (CBN77850.1) | -
thioredoxin-disulfide reductase, cytosol | Oxidized thioredoxin + NADPH + H+ → Reduced thioredoxin + NADP+ | cytosol | - | (CBJ26963.1 and CBJ28369.1) or (CBJ26963.1 and CBJ27885.1) | -
2'-Deoxyuridine 5'-diphosphate:oxidized-thioredoxin 2'-oxidoreductase | Reduced thioredoxin + UDP → dUDP + Oxidized thioredoxin + H2O | cytosol | - | (CBJ32887.1 and CBJ30029.1 and CBJ28369.1) or (CBJ32887.1 and CBJ27885.1 and CBJ30029.1) | -
ATP:dCMP phosphotransferase | ATP + dCMP → ADP + dCDP | cytosol | - | CBN75026.1 | -
ATP:UDP phosphotransferase | ATP + UDP → ADP + UTP | cytosol | - | (CBJ27459.1) or (CBN75928.1) or (CBN75928.1) | -
UTP:ammonia ligase (ADP-forming) | ATP + UTP + Ammonium → ADP + Phosphate + CTP + 2 H+ | cytosol | - | CBJ30508.1 | -
UTP:cytidine 5'-phosphotransferase | UTP + Cytidine → UDP + CMP + H+ | cytosol | 2.7.1.48 | (CBJ29918.1) or (CBJ29918.1) or (CBN77850.1) | -
UTP:L-glutamine amido-ligase (ADP-forming) | ATP + UTP + L-Glutamine + H2O → ADP + Phosphate + CTP + L-Glutamate + 2 H+ | cytosol | - | CBJ30508.1 | -
UTP phosphohydrolase | UTP + H2O → UDP + Phosphate + H+ | cytosol | - | (CBJ28662.1) or (CBJ28662.1) | -
Uridine triphosphate pyrophosphohydrolase | UTP + H2O → UMP + Diphosphate + H+ | cytosol | - | CBJ32694.1 | -
Cytidine-5'-monophosphate phosphohydrolase | CMP + H2O → Cytidine + Phosphate | cytosol | - | CBJ29965.1 | -
ATP:cytidine 5'-phosphotransferase | ATP + Cytidine → ADP + CMP + H+ | cytosol | - | (CBJ29918.1) or (CBJ29918.1) or (CBN77850.1) | -
dATP:cytidine 5'-phosphotransferase | dATP + Cytidine → dADP + CMP + H+ | cytosol | 2.7.1.48 | (CBJ29918.1) or (CBJ29918.1) or (CBN77850.1) | -
dGTP:cytidine 5'-phosphotransferase | dGTP + Cytidine → dGDP + CMP + H+ | cytosol | 2.7.1.48 | (CBJ29918.1) or (CBJ29918.1) or (CBN77850.1) | -
GTP:cytidine 5'-phosphotransferase | GTP + Cytidine → GDP + CMP + H+ | cytosol | - | (CBJ29918.1) or (CBJ29918.1) or (CBN77850.1) | -
ITP:cytidine 5'-phosphotransferase | ITP + Cytidine → IDP + CMP + H+ | cytosol | 2.7.1.48 | (CBJ29918.1) or (CBJ29918.1) or (CBN77850.1) | -
cytosine deaminase | Cytosine + H2O + H+ → Uracil + Ammonium | cytosol | - | CBN74282.1 | -
dCMP aminohydrolase | dCMP + H2O + H+ → dUMP + Ammonium | cytosol | - | (CBN75987.1) or (CBN75987.1) | -
2'-Deoxycytidine 5'-monophosphate phosphohydrolase | dCMP + H2O → Deoxycytidine + Phosphate | cytosol | - | CBJ29965.1 | -
orotidine-5'-phosphate decarboxylase | Orotidine 5'-phosphate + H+ → UMP + CO2 | cytosol | - | CBN79606.1 | -
thioredoxin-disulfide reductase, chloroplast | Oxidized thioredoxin + NADPH + H+ → Reduced thioredoxin + NADP+ | chloroplast | 1.6.4.5, 1.8.1.9 | (CBJ26963.1 and CBJ27065.1) or (CBJ26963.1 and CBN78458.1) or (CBN78458.1 and CBJ27065.1) or (CBN78458.1) | -
UDP phosphohydrolase | UDP + H2O → UMP + Phosphate + H+ | cytosol | - | (CBJ28662.1) or (CBJ28662.1) | -